bin_140 (David-Lee86/min-com-choc): NADPH repair (prokaryotes)
Organism: an organism or community that the file does not name
4 reactions and 2 genes.

1. RXN-20456
   NADPH + H2O → (R)-NADPHX  (cytosol)

2. (6R)-6beta-hydroxy-1,4,5,6-tetrahydronicotinamide-adenine-dinucleotide-phosphate 6-epimerase
   (R)-NADPHX → (S)-NADPHX  (cytosol)
   Genes: (bin_140_contig76_3215_3874_+) or (bin_140_contig76_3879_4061_+)

3. (6S)-6beta-hydroxy-1,4,5,6-tetrahydronicotinamide-adenine-dinucleotide-phosphate hydro-lyase (ADP-hydrolysing; NADPH-forming)
   (S)-NADPHX + ADP → NADPH + AMP + phosphate + H+  (cytosol)
   Genes: (bin_140_contig76_3215_3874_+) or (bin_140_contig76_3879_4061_+)

4. RXN-20457
   NADPH + H2O → (S)-NADPHX  (cytosol)